Exchange and demand reactions in Zea mays
Subsystem of Zea_mays_SEED_model (pascalschlaepferprivate/fba_model_tests), a genome-scale metabolic model of Zea mays. It holds 18 reactions.

Boundary reactions, mitochondria_0, both ways: S-Adenosyl-4-methylthio-2-oxobutanoate.

Boundary reactions, extracellular_0, both ways: K+; Sulfate; H2O; CO2; O2; Urea; H+; Cl-; Nitrite; Nitrate; Phosphate; Sucrose; NH3; CO; hn.

Boundary reactions, cytosol_0, both ways: S-Adenosyl-4-methylthio-2-oxobutanoate; Biomass.